One subsystem of blankName (saracardoso/Metabolic_Models), a genome-scale metabolic model of Homo sapiens: 12 reactions and 9 genes.

1. MAR07128, EC 2.7.7.4
   ATP + H+ + selenate => adenylylselenate + PPi  (cytosol)
   Genes: PAPSS1 or PAPSS2

2. MAR07129, EC 2.7.1.25
   adenylylselenate + ATP => 3-phosphoadenylylselenate + ADP + H+  (cytosol)
   Genes: PAPSS1 or PAPSS2

3. MAR07130
   3-phosphoadenylylselenate + NADPH => H+ + NADP+ + PAP + selenite  (cytosol)

4. MAR07131, EC 1.8.1.9
   4 H+ + 3 NADPH + selenite <=> 3 H2O + 3 NADP+ + selenide  (cytosol)
   Genes: TXNRD2 or TXNRD3 or TXNRD1

5. MAR07133, EC 4.4.1.16
   alanine + H+ + pyridoxal-phosphate + selenide <=> pyridoxine-phosphate + selenocysteine  (cytosol)
   Genes: SCLY

6. MAR07140, EC 2.1.1.9
   H+ + SAH + se-methyl-L-selenocysteine <=> SAM + selenocysteine  (cytosol)

7. MAR07137, EC 4.4.1.1
   H2O + selenomethionine <=> 2-oxobutyrate + H+ + methaneselenol + NH3  (cytosol)
   Genes: CTH

8. MAR07141, EC 4.4.1.16
   H2O + se-methyl-L-selenocysteine => H+ + methaneselenol + NH3 + pyruvate  (cytosol)
   Genes: SCLY

9. MAR07647, EC 1.4.3.3
   D-alanine + H2O + O2 => H+ + H2O2 + NH3 + pyruvate  (peroxisome)
   Genes: DAO Closed in the default model.

10. MAR08689, EC 1.4.3.3
   D-arginine + H2O + O2 => 5-guanidino-2-oxopentanoate + H+ + H2O2 + NH3  (peroxisome)
   Genes: DAO

11. MAR08690, EC 1.4.3.3
   D-ornithine + H2O + O2 => 5-amino-2-oxopentanoic acid + H+ + H2O2 + NH3  (peroxisome)
   Genes: DAO

12. MAR13083
   H+ + hypotaurine + NADH + O2 => H2O + NAD+ + taurine  (cytosol)
   Genes: FMO1
   Evidence: PMID 32156684

Subsystem: Metabolism of other amino acids